GCA_042849935.1 (dienerlab/2026_strain_course): pyruvate decarboxylation to acetyl CoA
Organism: an organism or community that the file does not name
8 reactions and 7 genes.

reaction | equation | compartment | EC | gene rule | PMID
pyruvate:thiamin diphosphate acetaldehydetransferase (decarboxylating) | H+ + Pyruvate + TPP → CO2 + 2-Hydroxyethyl-ThPP | cytosol | 2.2.1.6 | BAABZL010000001_1_1021 | -
pyruvate:NAD+ 2-oxidoreductase (CoA-acetylating) | Pyruvate + NAD + CoA → CO2 + NADH + Acetyl-CoA | cytosol | 1.8.1.4 | BAABZL010000001_1_1021 or BAABZL010000001_1_111 or BAABZL010000001_1_2643 or BAABZL010000001_1_4639 or BAABZL010000001_1_5592 | -
glycine synthase | NAD + Glycine + Tetrahydrofolate → CO2 + NADH + NH3 + 5-10-Methylenetetrahydrofolate | cytosol | 1.4.4.2 | BAABZL010000001_1_5595 | -
Dihydrolipoamide:NAD+ oxidoreductase | NAD + Dihydrolipoamide ⇌ H+ + NADH + Lipoamide | cytosol | 1.8.1.4 | BAABZL010000001_1_111 or BAABZL010000001_1_2610 or BAABZL010000001_1_2643 or BAABZL010000001_1_4639 or BAABZL010000001_1_5592 | -
2-oxoadipate dehydrogenase complex | H+ + NAD + CoA + 2-Oxoadipate → CO2 + NADH + Glutaryl-CoA | cytosol | 1.8.1.4 | BAABZL010000001_1_111 or BAABZL010000001_1_2610 or BAABZL010000001_1_2643 or BAABZL010000001_1_4639 or BAABZL010000001_1_5592 | -
dihydrolipoylprotein:NAD+ oxidoreductase | NAD + Dihydrolipolprotein ⇌ H+ + NADH + Lipoylprotein | cytosol | 1.8.1.4 | BAABZL010000001_1_111 or BAABZL010000001_1_2610 or BAABZL010000001_1_2643 or BAABZL010000001_1_4639 or BAABZL010000001_1_5592 | -
2-Oxoglutarate dehydrogenase complex | NAD + 2-Oxoglutarate + CoA → CO2 + NADH + Succinyl-CoA | cytosol | 1.8.1.4 | BAABZL010000001_1_111 or BAABZL010000001_1_2610 or BAABZL010000001_1_2643 or BAABZL010000001_1_4639 or BAABZL010000001_1_5592 | -
enzyme N6-(dihydrolipoyl)lysine:NAD+ oxidoreductase | NAD + Dihydrolipoamide-E ⇌ H+ + NADH + Enzyme N6-(lipoyl)lysine | cytosol | 1.8.1.4 | BAABZL010000001_1_111 or BAABZL010000001_1_2610 or BAABZL010000001_1_2643 or BAABZL010000001_1_4639 or BAABZL010000001_1_5592 | -

Genes: BAABZL010000001_1_1021, BAABZL010000001_1_111, BAABZL010000001_1_2643, BAABZL010000001_1_4639, BAABZL010000001_1_5592, BAABZL010000001_1_5595, BAABZL010000001_1_2610